Pathway: Metabolic pathways - Achromobacter sp. JD417 (part 1 of 5)
KEGG pathway achj01100
Organism: Achromobacter sp. JD417 (Prokaryotes > Bacteria > Betaproteobacteria > Achromobacter)
The steps and any description are KEGG's general ones. This genome's genes are matched to them by orthology.
Only part of this genome's gene assignments is listed here.
Class: Pathway map

Fatty acid biosynthesis, elongation (module M00083, complete in this genome)
(1) Acetyl-[acyl-carrier protein] + Malonyl-[acyl-carrier protein] <=> Acetoacetyl-[acp]. Acetyl-[acyl-carrier protein] + Malonyl-[acyl-carrier protein] <=> Acetoacetyl-[acp] + CO2 + Acyl-carrier protein (R04355, EC 2.3.1.179). Catalysed by 3-oxoacyl-[acyl-carrier-protein] synthase II: fabF (LN047_06515).
(2) Acetoacetyl-[acp] <=> (3R)-3-Hydroxybutanoyl-[acyl-carrier protein]. (3R)-3-Hydroxybutanoyl-[acyl-carrier protein] + NADP+ <=> Acetoacetyl-[acp] + NADPH + H+ (R04533, EC 1.1.1.100). Catalysed by 3-oxoacyl-[acyl-carrier protein] reductase: LN047_03810, fabG (LN047_09800).
(3) (3R)-3-Hydroxybutanoyl-[acyl-carrier protein] <=> But-2-enoyl-[acyl-carrier protein]. (3R)-3-Hydroxybutanoyl-[acyl-carrier protein] <=> But-2-enoyl-[acyl-carrier protein] + H2O (R04428, EC 4.2.1.59). Catalysed by 3-hydroxyacyl-[acyl-carrier-protein] dehydratase: fabZ (LN047_11470).
(4) But-2-enoyl-[acyl-carrier protein] <=> Butyryl-[acp]. Butyryl-[acp] + NAD+ <=> But-2-enoyl-[acyl-carrier protein] + NADH + H+ (R04429, EC 1.3.1.9). Catalysed by enoyl-[acyl-carrier protein] reductase I: fabI (LN047_03270), fabI (LN047_21875). Alternatively: Butyryl-[acp] + NADP+ <=> But-2-enoyl-[acyl-carrier protein] + NADPH + H+ (R04430, EC 1.3.1.10). Catalysed by enoyl-[acyl-carrier protein] reductase I: fabI.
(5) Butyryl-[acp] + Malonyl-[acyl-carrier protein] <=> 3-Oxohexanoyl-[acp]. Butyryl-[acp] + Malonyl-[acyl-carrier protein] <=> 3-Oxohexanoyl-[acp] + CO2 + Acyl-carrier protein (R04952, EC 2.3.1.179). Catalysed by 3-oxoacyl-[acyl-carrier-protein] synthase II: fabF.
(6) 3-Oxohexanoyl-[acp] <=> (3R)-3-Hydroxyhexanoyl-[acyl-carrier protein]. (3R)-3-Hydroxyhexanoyl-[acyl-carrier protein] + NADP+ <=> 3-Oxohexanoyl-[acp] + NADPH + H+ (R04953, EC 1.1.1.100). Catalysed by 3-oxoacyl-[acyl-carrier protein] reductase: LN047_03810, fabG.
(7) (3R)-3-Hydroxyhexanoyl-[acyl-carrier protein] <=> trans-Hex-2-enoyl-[acp]. (3R)-3-Hydroxyhexanoyl-[acyl-carrier protein] <=> trans-Hex-2-enoyl-[acp] + H2O (R04954, EC 4.2.1.59). Catalysed by 3-hydroxyacyl-[acyl-carrier-protein] dehydratase: fabZ.
(8) trans-Hex-2-enoyl-[acp] <=> Hexanoyl-[acp]. Hexanoyl-[acp] + NAD+ <=> trans-Hex-2-enoyl-[acp] + NADH + H+ (R04955, EC 1.3.1.9). Catalysed by enoyl-[acyl-carrier protein] reductase I: fabI. Alternatively: Hexanoyl-[acp] + NADP+ <=> trans-Hex-2-enoyl-[acp] + NADPH + H+ (R04956, EC 1.3.1.10). Catalysed by enoyl-[acyl-carrier protein] reductase I: fabI.
(9) Hexanoyl-[acp] + Malonyl-[acyl-carrier protein] <=> 3-Oxooctanoyl-[acp]. Hexanoyl-[acp] + Malonyl-[acyl-carrier protein] <=> 3-Oxooctanoyl-[acp] + CO2 + Acyl-carrier protein (R04957, EC 2.3.1.179). Catalysed by 3-oxoacyl-[acyl-carrier-protein] synthase II: fabF.
(10) 3-Oxooctanoyl-[acp] <=> (3R)-3-Hydroxyoctanoyl-[acyl-carrier protein]. (3R)-3-Hydroxyoctanoyl-[acyl-carrier protein] + NADP+ <=> 3-Oxooctanoyl-[acp] + NADPH + H+ (R04536, EC 1.1.1.100). Catalysed by 3-oxoacyl-[acyl-carrier protein] reductase: LN047_03810, fabG.
(11) (3R)-3-Hydroxyoctanoyl-[acyl-carrier protein] <=> trans-Oct-2-enoyl-[acp]. (3R)-3-Hydroxyoctanoyl-[acyl-carrier protein] <=> trans-Oct-2-enoyl-[acp] + H2O (R04537, EC 4.2.1.59). Catalysed by 3-hydroxyacyl-[acyl-carrier-protein] dehydratase: fabZ.
(12) trans-Oct-2-enoyl-[acp] <=> Octanoyl-[acp]. Octanoyl-[acp] + NAD+ <=> trans-Oct-2-enoyl-[acp] + NADH + H+ (R04958, EC 1.3.1.9). Catalysed by enoyl-[acyl-carrier protein] reductase I: fabI. Alternatively: Octanoyl-[acp] + NADP+ <=> trans-Oct-2-enoyl-[acp] + NADPH + H+ (R04959, EC 1.3.1.10). Catalysed by enoyl-[acyl-carrier protein] reductase I: fabI.
(13) Octanoyl-[acp] + Malonyl-[acyl-carrier protein] <=> 3-Oxodecanoyl-[acp]. Octanoyl-[acp] + Malonyl-[acyl-carrier protein] <=> 3-Oxodecanoyl-[acp] + CO2 + Acyl-carrier protein (R04960, EC 2.3.1.179). Catalysed by 3-oxoacyl-[acyl-carrier-protein] synthase II: fabF.
(14) 3-Oxodecanoyl-[acp] <=> (3R)-3-Hydroxydecanoyl-[acyl-carrier protein]. (3R)-3-Hydroxydecanoyl-[acyl-carrier protein] + NADP+ <=> 3-Oxodecanoyl-[acp] + NADPH (R04534, EC 1.1.1.100). Catalysed by 3-oxoacyl-[acyl-carrier protein] reductase: LN047_03810, fabG.
(15) (3R)-3-Hydroxydecanoyl-[acyl-carrier protein] <=> trans-Dec-2-enoyl-[acp]. (3R)-3-Hydroxydecanoyl-[acyl-carrier protein] <=> trans-Dec-2-enoyl-[acp] + H2O (R04535, EC 4.2.1.59). Catalysed by 3-hydroxyacyl-[acyl-carrier-protein] dehydratase: fabZ.
(16) trans-Dec-2-enoyl-[acp] <=> Decanoyl-[acp]. Decanoyl-[acp] + NAD+ <=> trans-Dec-2-enoyl-[acp] + NADH + H+ (R04961, EC 1.3.1.9). Catalysed by enoyl-[acyl-carrier protein] reductase I: fabI. Alternatively: Decanoyl-[acp] + NADP+ <=> trans-Dec-2-enoyl-[acp] + NADPH + H+ (R04962, EC 1.3.1.10). Catalysed by enoyl-[acyl-carrier protein] reductase I: fabI.
(17) Decanoyl-[acp] + Malonyl-[acyl-carrier protein] <=> 3-Oxododecanoyl-[acp]. Decanoyl-[acp] + Malonyl-[acyl-carrier protein] <=> 3-Oxododecanoyl-[acp] + CO2 + Acyl-carrier protein (R04963, EC 2.3.1.179). Catalysed by 3-oxoacyl-[acyl-carrier-protein] synthase II: fabF.
(18) 3-Oxododecanoyl-[acp] <=> (3R)-3-Hydroxydodecanoyl-[acyl-carrier protein]. (3R)-3-Hydroxydodecanoyl-[acyl-carrier protein] + NADP+ <=> 3-Oxododecanoyl-[acp] + NADPH + H+ (R04964, EC 1.1.1.100). Catalysed by 3-oxoacyl-[acyl-carrier protein] reductase: LN047_03810, fabG.
(19) (3R)-3-Hydroxydodecanoyl-[acyl-carrier protein] <=> trans-Dodec-2-enoyl-[acp]. (3R)-3-Hydroxydodecanoyl-[acyl-carrier protein] <=> trans-Dodec-2-enoyl-[acp] + H2O (R04965, EC 4.2.1.59). Catalysed by 3-hydroxyacyl-[acyl-carrier-protein] dehydratase: fabZ.
(20) trans-Dodec-2-enoyl-[acp] <=> Dodecanoyl-[acyl-carrier protein]. Dodecanoyl-[acyl-carrier protein] + NAD+ <=> trans-Dodec-2-enoyl-[acp] + NADH + H+ (R04724, EC 1.3.1.9). Catalysed by enoyl-[acyl-carrier protein] reductase I: fabI. Alternatively: Dodecanoyl-[acyl-carrier protein] + NADP+ <=> trans-Dodec-2-enoyl-[acp] + NADPH + H+ (R04725, EC 1.3.1.10). Catalysed by enoyl-[acyl-carrier protein] reductase I: fabI.
(21) Dodecanoyl-[acyl-carrier protein] + Malonyl-[acyl-carrier protein] <=> 3-Oxotetradecanoyl-[acp]. Dodecanoyl-[acyl-carrier protein] + Malonyl-[acyl-carrier protein] <=> 3-Oxotetradecanoyl-[acp] + CO2 + Acyl-carrier protein (R04726, EC 2.3.1.179). Catalysed by 3-oxoacyl-[acyl-carrier-protein] synthase II: fabF.
(22) 3-Oxotetradecanoyl-[acp] <=> (3R)-3-Hydroxytetradecanoyl-[acyl-carrier protein]. (3R)-3-Hydroxytetradecanoyl-[acyl-carrier protein] + NADP+ <=> 3-Oxotetradecanoyl-[acp] + NADPH + H+ (R04566, EC 1.1.1.100). Catalysed by 3-oxoacyl-[acyl-carrier protein] reductase: LN047_03810, fabG.
(23) (3R)-3-Hydroxytetradecanoyl-[acyl-carrier protein] <=> trans-Tetradec-2-enoyl-[acp]. (3R)-3-Hydroxytetradecanoyl-[acyl-carrier protein] <=> trans-Tetradec-2-enoyl-[acp] + H2O (R04568, EC 4.2.1.59). Catalysed by 3-hydroxyacyl-[acyl-carrier-protein] dehydratase: fabZ.
(24) trans-Tetradec-2-enoyl-[acp] <=> Tetradecanoyl-[acp]. Tetradecanoyl-[acp] + NAD+ <=> trans-Tetradec-2-enoyl-[acp] + NADH + H+ (R04966, EC 1.3.1.9). Catalysed by enoyl-[acyl-carrier protein] reductase I: fabI. Alternatively: Tetradecanoyl-[acp] + NADP+ <=> trans-Tetradec-2-enoyl-[acp] + NADPH + H+ (R04967, EC 1.3.1.10). Catalysed by enoyl-[acyl-carrier protein] reductase I: fabI.
(25) Tetradecanoyl-[acp] + Malonyl-[acyl-carrier protein] <=> 3-Oxohexadecanoyl-[acp]. Tetradecanoyl-[acp] + Malonyl-[acyl-carrier protein] <=> 3-Oxohexadecanoyl-[acp] + CO2 + Acyl-carrier protein (R04968, EC 2.3.1.179). Catalysed by 3-oxoacyl-[acyl-carrier-protein] synthase II: fabF.
(26) 3-Oxohexadecanoyl-[acp] <=> (3R)-3-Hydroxypalmitoyl-[acyl-carrier protein]. (3R)-3-Hydroxypalmitoyl-[acyl-carrier protein] + NADP+ <=> 3-Oxohexadecanoyl-[acp] + NADPH + H+ (R04543, EC 1.1.1.100). Catalysed by 3-oxoacyl-[acyl-carrier protein] reductase: LN047_03810, fabG.
(27) (3R)-3-Hydroxypalmitoyl-[acyl-carrier protein] <=> trans-Hexadec-2-enoyl-[acp]. (3R)-3-Hydroxypalmitoyl-[acyl-carrier protein] <=> trans-Hexadec-2-enoyl-[acp] + H2O (R04544, EC 4.2.1.59). Catalysed by 3-hydroxyacyl-[acyl-carrier-protein] dehydratase: fabZ.
(28) trans-Hexadec-2-enoyl-[acp] <=> Hexadecanoyl-[acp]. Hexadecanoyl-[acp] + NAD+ <=> trans-Hexadec-2-enoyl-[acp] + NADH + H+ (R04969, EC 1.3.1.9). Catalysed by enoyl-[acyl-carrier protein] reductase I: fabI. Alternatively: Hexadecanoyl-[acp] + NADP+ <=> trans-Hexadec-2-enoyl-[acp] + NADPH + H+ (R04970, EC 1.3.1.10). Catalysed by enoyl-[acyl-carrier protein] reductase I: fabI.

Valine/isoleucine biosynthesis, pyruvate => valine / 2-oxobutanoate => isoleucine (module M00019, complete in this genome)
(1) Pyruvate <=> (S)-2-Acetolactate. (S)-2-Acetolactate + CO2 <=> 2 Pyruvate (R00226, EC 2.2.1.6). Catalysed by acetolactate synthase I/II/III large subunit: LN047_05615, LN047_21645; acetolactate synthase I/III small subunit: ilvN (LN047_05620).
(2) (S)-2-Acetolactate <=> 3-Hydroxy-3-methyl-2-oxobutanoic acid (R05071, EC 1.1.1.86). Catalysed by ketol-acid reductoisomerase: ilvC (LN047_05625).
(3) 3-Hydroxy-3-methyl-2-oxobutanoic acid => (R)-2,3-Dihydroxy-3-methylbutanoate. (R)-2,3-Dihydroxy-3-methylbutanoate + NADP+ <=> 3-Hydroxy-3-methyl-2-oxobutanoic acid + NADPH + H+ (R04440, EC 1.1.1.86). Catalysed by ketol-acid reductoisomerase: ilvC.
  Alternative to steps 2-3: (S)-2-Acetolactate => (R)-2,3-Dihydroxy-3-methylbutanoate. (R)-2,3-Dihydroxy-3-methylbutanoate + NADP+ <=> (S)-2-Acetolactate + NADPH + H+ (R04439, EC 1.1.1.86). Catalysed by ketol-acid reductoisomerase: ilvC.
(4) (R)-2,3-Dihydroxy-3-methylbutanoate <=> 3-Methyl-2-oxobutanoic acid. (R)-2,3-Dihydroxy-3-methylbutanoate <=> 3-Methyl-2-oxobutanoic acid + H2O (R04441, EC 4.2.1.9). Catalysed by dihydroxy-acid dehydratase: ilvD (LN047_03585), ilvD (LN047_26170).
(5) 3-Methyl-2-oxobutanoic acid <=> L-Valine. Reaction R01214.
(6) New starting compound: 2-Oxobutanoate <=> (S)-2-Aceto-2-hydroxybutanoate. Pyruvate + 2-Oxobutanoate <=> (S)-2-Aceto-2-hydroxybutanoate + CO2 (R08648, EC 2.2.1.6). Catalysed by acetolactate synthase I/II/III large subunit: LN047_05615, LN047_21645; acetolactate synthase I/III small subunit: ilvN.
(7) (S)-2-Aceto-2-hydroxybutanoate <=> (R)-3-Hydroxy-3-methyl-2-oxopentanoate (R05069, EC 1.1.1.86). Catalysed by ketol-acid reductoisomerase: ilvC.
(8) (R)-3-Hydroxy-3-methyl-2-oxopentanoate => (R)-2,3-Dihydroxy-3-methylpentanoate. (R)-2,3-Dihydroxy-3-methylpentanoate + NADP+ <=> (R)-3-Hydroxy-3-methyl-2-oxopentanoate + NADPH + H+ (R05068, EC 1.1.1.86). Catalysed by ketol-acid reductoisomerase: ilvC.
(9) (R)-2,3-Dihydroxy-3-methylpentanoate <=> (S)-3-Methyl-2-oxopentanoic acid. (R)-2,3-Dihydroxy-3-methylpentanoate <=> (S)-3-Methyl-2-oxopentanoic acid + H2O (R05070, EC 4.2.1.9). Catalysed by dihydroxy-acid dehydratase: ilvD.
(10) (S)-3-Methyl-2-oxopentanoic acid <=> L-Isoleucine. Reaction R02199.

De novo purine biosynthesis, PRPP + glutamine => IMP (module M00048, complete in this genome)
(1) 5-Phospho-alpha-D-ribose 1-diphosphate + L-Glutamine <=> 5-Phosphoribosylamine. 5-Phosphoribosylamine + Diphosphate + L-Glutamate <=> L-Glutamine + 5-Phospho-alpha-D-ribose 1-diphosphate + H2O (R01072, EC 2.4.2.14). Catalysed by amidophosphoribosyltransferase: purF (LN047_11385).
(2) 5-Phosphoribosylamine <=> 5'-Phosphoribosylglycinamide. ATP + 5-Phosphoribosylamine + Glycine <=> ADP + Orthophosphate + 5'-Phosphoribosylglycinamide (R04144, EC 6.3.4.13). Catalysed by phosphoribosylamine---glycine ligase: purD (LN047_08705).
(3) 5'-Phosphoribosylglycinamide <=> 5'-Phosphoribosyl-N-formylglycinamide. 10-Formyltetrahydrofolate + 5'-Phosphoribosylglycinamide <=> Tetrahydrofolate + 5'-Phosphoribosyl-N-formylglycinamide (R04325, EC 2.1.2.2). Catalysed by phosphoribosylglycinamide formyltransferase 1: purN (LN047_16615).
(4) 5'-Phosphoribosyl-N-formylglycinamide <=> 2-(Formamido)-N1-(5'-phosphoribosyl)acetamidine. ATP + 5'-Phosphoribosyl-N-formylglycinamide + L-Glutamine + H2O <=> ADP + Orthophosphate + 2-(Formamido)-N1-(5'-phosphoribosyl)acetamidine + L-Glutamate (R04463, EC 6.3.5.3). Catalysed by phosphoribosylformylglycinamidine synthase: purL (LN047_16015).
(5) 2-(Formamido)-N1-(5'-phosphoribosyl)acetamidine <=> Aminoimidazole ribotide. ATP + 2-(Formamido)-N1-(5'-phosphoribosyl)acetamidine <=> ADP + Orthophosphate + Aminoimidazole ribotide (R04208, EC 6.3.3.1). Catalysed by phosphoribosylformylglycinamidine cyclo-ligase: purM (LN047_04660).
(6) Aminoimidazole ribotide <=> 5-Carboxyamino-1-(5-phospho-D-ribosyl)imidazole. Reaction R07404.
(7) 5-Carboxyamino-1-(5-phospho-D-ribosyl)imidazole <=> 1-(5-Phospho-D-ribosyl)-5-amino-4-imidazolecarboxylate (R07405, EC 5.4.99.18). Catalysed by 5-(carboxyamino)imidazole ribonucleotide mutase: purE (LN047_21700).
(8) 1-(5-Phospho-D-ribosyl)-5-amino-4-imidazolecarboxylate <=> 1-(5'-Phosphoribosyl)-5-amino-4-(N-succinocarboxamide)-imidazole. Reaction R04591.
(9) 1-(5'-Phosphoribosyl)-5-amino-4-(N-succinocarboxamide)-imidazole <=> 1-(5'-Phosphoribosyl)-5-amino-4-imidazolecarboxamide. 1-(5'-Phosphoribosyl)-5-amino-4-(N-succinocarboxamide)-imidazole <=> Fumarate + 1-(5'-Phosphoribosyl)-5-amino-4-imidazolecarboxamide (R04559, EC 4.3.2.2). Catalysed by adenylosuccinate lyase: purB (LN047_08145).
(10) 1-(5'-Phosphoribosyl)-5-amino-4-imidazolecarboxamide <=> 1-(5'-Phosphoribosyl)-5-formamido-4-imidazolecarboxamide. 10-Formyltetrahydrofolate + 1-(5'-Phosphoribosyl)-5-amino-4-imidazolecarboxamide <=> Tetrahydrofolate + 1-(5'-Phosphoribosyl)-5-formamido-4-imidazolecarboxamide (R04560, EC 2.1.2.3). Catalysed by phosphoribosylaminoimidazolecarboxamide formyltransferase / IMP cyclohydrolase: purH (LN047_05055).
(11) 1-(5'-Phosphoribosyl)-5-formamido-4-imidazolecarboxamide <=> IMP. IMP + H2O <=> 1-(5'-Phosphoribosyl)-5-formamido-4-imidazolecarboxamide (R01127, EC 3.5.4.10). Catalysed by phosphoribosylaminoimidazolecarboxamide formyltransferase / IMP cyclohydrolase: purH.

Heme biosynthesis, plants and bacteria, glutamate => heme (module M00121, complete in this genome)
(1) L-Glutamate <=> L-Glutamyl-tRNA(Glu). tRNA(Glu) + L-Glutamate + ATP <=> L-Glutamyl-tRNA(Glu) + Diphosphate + AMP (R05578, EC 6.1.1.17). Catalysed by glutamyl-tRNA synthetase: gltX (LN047_03025).
(2) L-Glutamyl-tRNA(Glu) <=> (S)-4-Amino-5-oxopentanoate. L-Glutamyl-tRNA(Glu) + NADPH + H+ <=> (S)-4-Amino-5-oxopentanoate + tRNA(Glu) + NADP+ (R04109, EC 1.2.1.70). Catalysed by glutamyl-tRNA reductase: hemA (LN047_26385).
(3) (S)-4-Amino-5-oxopentanoate <=> 5-Aminolevulinate. 5-Aminolevulinate <=> (S)-4-Amino-5-oxopentanoate (R02272, EC 5.4.3.8). Catalysed by glutamate-1-semialdehyde 2,1-aminomutase: hemL (LN047_02795).
(4) 5-Aminolevulinate <=> Porphobilinogen. 2 5-Aminolevulinate <=> Porphobilinogen + 2 H2O (R00036, EC 4.2.1.24). Catalysed by porphobilinogen synthase: hemB (LN047_28040).
(5) Porphobilinogen <=> Hydroxymethylbilane. 4 Porphobilinogen + H2O <=> Hydroxymethylbilane + 4 Ammonia (R00084, EC 2.5.1.61). Catalysed by hydroxymethylbilane synthase: hemC (LN047_07980).
(6) Hydroxymethylbilane <=> Uroporphyrinogen III. Reaction R03165.
(7) Uroporphyrinogen III <=> Coproporphyrinogen III. Uroporphyrinogen III <=> Coproporphyrinogen III + 4 CO2 (R03197, EC 4.1.1.37). Catalysed by uroporphyrinogen decarboxylase: hemE (LN047_02010).
(8) Coproporphyrinogen III <=> Protoporphyrinogen IX. Coproporphyrinogen III + Oxygen <=> Protoporphyrinogen IX + 2 CO2 + 2 H2O (R03220, EC 1.3.3.3). Catalysed by coproporphyrinogen III oxidase: hemF (LN047_08700). Alternatively: Coproporphyrinogen III + 2 S-Adenosyl-L-methionine <=> Protoporphyrinogen IX + 2 CO2 + 2 L-Methionine + 2 5'-Deoxyadenosine (R06895, EC 1.3.98.3). Catalysed by oxygen-independent coproporphyrinogen III oxidase: hemN (LN047_09425).
(9) Protoporphyrinogen IX <=> Protoporphyrin. Reaction R03222 or R09489 or R12605.
(10) Protoporphyrin <=> Heme. Protoporphyrin + Fe2+ <=> Heme + 2 H+ (R00310, EC 4.98.1.1). Catalysed by protoporphyrin/coproporphyrin ferrochelatase: hemH (LN047_05280).

Pimeloyl-ACP biosynthesis, BioC-BioH pathway, malonyl-ACP => pimeloyl-ACP (module M00572, complete in this genome)
(1) Malonyl-[acyl-carrier protein] <=> Malonyl-[acp] methyl ester. S-Adenosyl-L-methionine + Malonyl-[acyl-carrier protein] <=> S-Adenosyl-L-homocysteine + Malonyl-[acp] methyl ester (R09543, EC 2.1.1.197). Catalysed by malonyl-CoA O-methyltransferase: LN047_26730.
(2) Malonyl-[acp] methyl ester <=> 3-Ketoglutaryl-[acp] methyl ester. Malonyl-[acp] methyl ester + Malonyl-[acyl-carrier protein] <=> 3-Ketoglutaryl-[acp] methyl ester + CO2 + Acyl-carrier protein (R10115, EC 2.3.1.179). Catalysed by 3-oxoacyl-[acyl-carrier-protein] synthase II: fabF.
(3) 3-Ketoglutaryl-[acp] methyl ester <=> 3-Hydroxyglutaryl-[acp] methyl ester. 3-Ketoglutaryl-[acp] methyl ester + NADPH + H+ <=> 3-Hydroxyglutaryl-[acp] methyl ester + NADP+ (R10116, EC 1.1.1.100). Catalysed by 3-oxoacyl-[acyl-carrier protein] reductase: LN047_03810, fabG.
(4) 3-Hydroxyglutaryl-[acp] methyl ester <=> Enoylglutaryl-[acp] methyl ester. 3-Hydroxyglutaryl-[acp] methyl ester <=> Enoylglutaryl-[acp] methyl ester + H2O (R10117, EC 4.2.1.59). Catalysed by 3-hydroxyacyl-[acyl-carrier-protein] dehydratase: fabZ.
(5) Enoylglutaryl-[acp] methyl ester <=> Glutaryl-[acp] methyl ester. Enoylglutaryl-[acp] methyl ester + NADPH + H+ <=> Glutaryl-[acp] methyl ester + NADP+ (R10118, EC 1.3.1.10). Catalysed by enoyl-[acyl-carrier protein] reductase I: fabI.
(6) Glutaryl-[acp] methyl ester <=> 3-Ketopimeloyl-[acp] methyl ester. Glutaryl-[acp] methyl ester + Malonyl-[acyl-carrier protein] <=> 3-Ketopimeloyl-[acp] methyl ester + CO2 + Acyl-carrier protein (R10119, EC 2.3.1.179). Catalysed by 3-oxoacyl-[acyl-carrier-protein] synthase II: fabF.
(7) 3-Ketopimeloyl-[acp] methyl ester <=> 3-Hydroxypimeloyl-[acp] methyl ester. 3-Ketopimeloyl-[acp] methyl ester + NADPH + H+ <=> 3-Hydroxypimeloyl-[acp] methyl ester + NADP+ (R10120, EC 1.1.1.100). Catalysed by 3-oxoacyl-[acyl-carrier protein] reductase: LN047_03810, fabG.
(8) 3-Hydroxypimeloyl-[acp] methyl ester <=> Enoylpimeloyl-[acp] methyl ester. 3-Hydroxypimeloyl-[acp] methyl ester <=> Enoylpimeloyl-[acp] methyl ester + H2O (R10121, EC 4.2.1.59). Catalysed by 3-hydroxyacyl-[acyl-carrier-protein] dehydratase: fabZ.
(9) Enoylpimeloyl-[acp] methyl ester <=> Pimeloyl-[acyl-carrier protein] methyl ester. Enoylpimeloyl-[acp] methyl ester + NADPH + H+ <=> Pimeloyl-[acyl-carrier protein] methyl ester + NADP+ (R10122, EC 1.3.1.10). Catalysed by enoyl-[acyl-carrier protein] reductase I: fabI.
(10) Pimeloyl-[acyl-carrier protein] methyl ester <=> Pimeloyl-[acyl-carrier protein]. Reaction R09725.

PreQ1 biosynthesis, GTP => 7-Aminomethyl-7-deazaguanine (module M00988, complete in this genome)
(1) GTP <=> Formamidopyrimidine nucleoside triphosphate. GTP + H2O <=> Formamidopyrimidine nucleoside triphosphate (R00428, EC 3.5.4.16). Catalysed by GTP cyclohydrolase IA: folE (LN047_11820); GTP cyclohydrolase IB: folE2 (LN047_07770).
(2) Formamidopyrimidine nucleoside triphosphate <=> 2,5-Diaminopyrimidine nucleoside triphosphate. Formamidopyrimidine nucleoside triphosphate + H2O <=> 2,5-Diaminopyrimidine nucleoside triphosphate + Formate (R05046, EC 3.5.4.16). Catalysed by GTP cyclohydrolase IA: folE; GTP cyclohydrolase IB: folE2.
(3) 2,5-Diaminopyrimidine nucleoside triphosphate <=> 2,5-Diamino-6-(5'-triphosphoryl-3',4'-trihydroxy-2'-oxopentyl)-amino-4-oxopyrimidine (R05048, EC 3.5.4.16). Catalysed by GTP cyclohydrolase IA: folE; GTP cyclohydrolase IB: folE2.
(4) 2,5-Diamino-6-(5'-triphosphoryl-3',4'-trihydroxy-2'-oxopentyl)-amino-4-oxopyrimidine <=> 7,8-Dihydroneopterin 3'-triphosphate. 7,8-Dihydroneopterin 3'-triphosphate + H2O <=> 2,5-Diamino-6-(5'-triphosphoryl-3',4'-trihydroxy-2'-oxopentyl)-amino-4-oxopyrimidine (R04639, EC 3.5.4.16). Catalysed by GTP cyclohydrolase IA: folE; GTP cyclohydrolase IB: folE2.
(5) 7,8-Dihydroneopterin 3'-triphosphate <=> 6-Carboxy-5,6,7,8-tetrahydropterin. 7,8-Dihydroneopterin 3'-triphosphate + H2O <=> 6-Carboxy-5,6,7,8-tetrahydropterin + Acetaldehyde + Triphosphate (R09959, EC 4.1.2.50). Catalysed by 6-pyruvoyltetrahydropterin/6-carboxytetrahydropterin synthase: queD (LN047_12335).
(6) 6-Carboxy-5,6,7,8-tetrahydropterin <=> 7-Carboxy-7-carbaguanine. 6-Carboxy-5,6,7,8-tetrahydropterin <=> 7-Carboxy-7-carbaguanine + Ammonia (R10002, EC 4.3.99.3). Catalysed by 7-carboxy-7-deazaguanine synthase: queE (LN047_12340).
(7) 7-Carboxy-7-carbaguanine <=> 7-Cyano-7-carbaguanine. 2 ATP + Ammonia + 7-Carboxy-7-carbaguanine <=> 2 AMP + 2 Diphosphate + 7-Cyano-7-carbaguanine (R09978, EC 6.3.4.20). Catalysed by 7-cyano-7-deazaguanine synthase: queC (LN047_26195).
(8) 7-Cyano-7-carbaguanine <=> 7-Aminomethyl-7-carbaguanine. 7-Aminomethyl-7-carbaguanine + 2 NADP+ <=> 7-Cyano-7-carbaguanine + 2 NADPH + 2 H+ (R07605, EC 1.7.1.13). Catalysed by 7-cyano-7-deazaguanine reductase: queF (LN047_17675).

Methylcitrate cycle (module M00982, complete in this genome)
(1) Oxaloacetate + Propanoyl-CoA <=> 2-Methylcitrate. 2-Methylcitrate + CoA <=> Propanoyl-CoA + Oxaloacetate + H2O (R00931, EC 2.3.3.5). Catalysed by 2-methylcitrate synthase: prpC (LN047_06860).
(2) 2-Methylcitrate <=> 2-Methyl-trans-aconitate. 2-Methylcitrate <=> 2-Methyl-trans-aconitate + H2O (R11263, EC 4.2.1.117). Catalysed by 2-methylcitrate dehydratase (2-methyl-trans-aconitate forming): acnD (LN047_25025).
(3) 2-Methyl-trans-aconitate <=> (Z)-But-2-ene-1,2,3-tricarboxylate (R11264, EC 5.3.3.-). Catalysed by 2-methylaconitate isomerase: prpF (LN047_25030).
(4) (Z)-But-2-ene-1,2,3-tricarboxylate <=> (2S,3R)-3-Hydroxybutane-1,2,3-tricarboxylate. (2S,3R)-3-Hydroxybutane-1,2,3-tricarboxylate <=> (Z)-But-2-ene-1,2,3-tricarboxylate + H2O (R04425, EC 4.2.1.99). Catalysed by aconitate hydratase 2 / 2-methylisocitrate dehydratase: acnB (LN047_17925); aconitate hydratase A / 2-methylisocitrate dehydratase: acnA (LN047_17950), acnA (LN047_19610).
(5) (2S,3R)-3-Hydroxybutane-1,2,3-tricarboxylate <=> Succinate. (2S,3R)-3-Hydroxybutane-1,2,3-tricarboxylate <=> Pyruvate + Succinate (R00409, EC 4.1.3.30). Catalysed by isocitrate/methylisocitrate lyase: aceA (LN047_17670); methylisocitrate lyase: prpB (LN047_06865).
(6) Succinate <=> Fumarate. Quinone + Succinate <=> Hydroquinone + Fumarate (R02164, EC 1.3.5.1). Catalysed by succinate dehydrogenase flavoprotein subunit: sdhA (LN047_06890); succinate dehydrogenase cytochrome b subunit: sdhC (LN047_06880); succinate dehydrogenase membrane anchor subunit: sdhD (LN047_06885); succinate dehydrogenase iron-sulfur subunit: LN047_23410; succinate dehydrogenase subunit C: LN047_23415.
(7) Fumarate <=> (S)-Malate. (S)-Malate <=> Fumarate + H2O (R01082, EC 4.2.1.2). Catalysed by fumarate hydratase, class II: fumC (LN047_04690).
(8) (S)-Malate <=> Oxaloacetate. (S)-Malate + NAD+ <=> Oxaloacetate + NADH + H+ (R00342, EC 1.1.1.37). Catalysed by malate dehydrogenase: LN047_06870.

Histidine biosynthesis, PRPP => histidine (module M00026, complete in this genome)
(1) 5-Phospho-alpha-D-ribose 1-diphosphate <=> 1-(5-Phospho-D-ribosyl)-ATP. 1-(5-Phospho-D-ribosyl)-ATP + Diphosphate <=> ATP + 5-Phospho-alpha-D-ribose 1-diphosphate (R01071, EC 2.4.2.17). Catalysed by ATP phosphoribosyltransferase: hisG (LN047_00920).
(2) 1-(5-Phospho-D-ribosyl)-ATP <=> Phosphoribosyl-AMP. Reaction R04035.
(3) Phosphoribosyl-AMP <=> 5-(5-Phospho-D-ribosylaminoformimino)-1-(5-phosphoribosyl)-imidazole-4-carboxamide. Phosphoribosyl-AMP + H2O <=> 5-(5-Phospho-D-ribosylaminoformimino)-1-(5-phosphoribosyl)-imidazole-4-carboxamide (R04037, EC 3.5.4.19). Catalysed by phosphoribosyl-AMP cyclohydrolase: hisI (LN047_00885).
(4) 5-(5-Phospho-D-ribosylaminoformimino)-1-(5-phosphoribosyl)-imidazole-4-carboxamide <=> N-(5'-Phospho-D-1'-ribulosylformimino)-5-amino-1-(5''-phospho-D-ribosyl)-4-imidazolecarboxamide. Reaction R04640.
(5) N-(5'-Phospho-D-1'-ribulosylformimino)-5-amino-1-(5''-phospho-D-ribosyl)-4-imidazolecarboxamide <=> D-erythro-1-(Imidazol-4-yl)glycerol 3-phosphate. N-(5'-Phospho-D-1'-ribulosylformimino)-5-amino-1-(5''-phospho-D-ribosyl)-4-imidazolecarboxamide + L-Glutamine <=> D-erythro-1-(Imidazol-4-yl)glycerol 3-phosphate + 1-(5'-Phosphoribosyl)-5-amino-4-imidazolecarboxamide + L-Glutamate (R04558, EC 4.3.2.10). Catalysed by imidazole glycerol-phosphate synthase subunit HisF: hisF (LN047_00890); imidazole glycerol-phosphate synthase subunit HisH: hisH (LN047_00900).
(6) D-erythro-1-(Imidazol-4-yl)glycerol 3-phosphate <=> 3-(Imidazol-4-yl)-2-oxopropyl phosphate. Reaction R03457.
(7) 3-(Imidazol-4-yl)-2-oxopropyl phosphate <=> L-Histidinol phosphate. L-Histidinol phosphate + 2-Oxoglutarate <=> 3-(Imidazol-4-yl)-2-oxopropyl phosphate + L-Glutamate (R03243, EC 2.6.1.9). Catalysed by histidinol-phosphate aminotransferase: hisC (LN047_00910), hisC (LN047_07285), hisC (LN047_09015).
(8) L-Histidinol phosphate <=> L-Histidinol. L-Histidinol phosphate + H2O <=> L-Histidinol + Orthophosphate (R03013, EC 3.1.3.15). Catalysed by histidinol-phosphatase: hisN (LN047_28395).
(9) L-Histidinol <=> L-Histidinal. L-Histidinol + NAD+ <=> L-Histidinal + NADH + H+ (R03012, EC 1.1.1.23). Catalysed by histidinol dehydrogenase: hisD (LN047_00915).
(10) L-Histidinal <=> L-Histidine. L-Histidinal + H2O + NAD+ <=> L-Histidine + NADH + H+ (R01163, EC 1.1.1.23). Catalysed by histidinol dehydrogenase: hisD.

UDP-MurNAc biosynthesis, Fru-6P => UDP-MurNAc (module M00995, complete in this genome)
(1) D-Fructose 6-phosphate <=> D-Glucosamine 6-phosphate. L-Glutamine + D-Fructose 6-phosphate <=> L-Glutamate + D-Glucosamine 6-phosphate (R00768, EC 2.6.1.16). Catalysed by glutamine---fructose-6-phosphate transaminase (isomerizing): glmS (LN047_01145).
(2) D-Glucosamine 6-phosphate <=> alpha-D-Glucosamine 1-phosphate. alpha-D-Glucosamine 1-phosphate <=> D-Glucosamine 6-phosphate (R02060, EC 5.4.2.10). Catalysed by phosphoglucosamine mutase: glmM (LN047_21355).
(3) alpha-D-Glucosamine 1-phosphate <=> N-Acetyl-alpha-D-glucosamine 1-phosphate. Acetyl-CoA + alpha-D-Glucosamine 1-phosphate <=> CoA + N-Acetyl-alpha-D-glucosamine 1-phosphate (R05332, EC 2.3.1.157). Catalysed by bifunctional UDP-N-acetylglucosamine pyrophosphorylase / glucosamine-1-phosphate N-acetyltransferase: glmU (LN047_01110).
(4) N-Acetyl-alpha-D-glucosamine 1-phosphate <=> UDP-N-acetyl-alpha-D-glucosamine. UTP + N-Acetyl-alpha-D-glucosamine 1-phosphate <=> Diphosphate + UDP-N-acetyl-alpha-D-glucosamine (R00416, EC 2.7.7.23). Catalysed by bifunctional UDP-N-acetylglucosamine pyrophosphorylase / glucosamine-1-phosphate N-acetyltransferase: glmU.
(5) UDP-N-acetyl-alpha-D-glucosamine <=> UDP-N-acetyl-3-(1-carboxyvinyl)-D-glucosamine. Phosphoenolpyruvate + UDP-N-acetyl-alpha-D-glucosamine <=> UDP-N-acetyl-3-(1-carboxyvinyl)-D-glucosamine + Orthophosphate (R00660, EC 2.5.1.7). Catalysed by UDP-N-acetylglucosamine 1-carboxyvinyltransferase: LN047_15955.
(6) UDP-N-acetyl-3-(1-carboxyvinyl)-D-glucosamine <=> UDP-N-acetylmuramate. UDP-N-acetylmuramate + NAD+ <=> UDP-N-acetyl-3-(1-carboxyvinyl)-D-glucosamine + NADH + H+ (R03191, EC 1.3.1.98). Catalysed by UDP-N-acetylmuramate dehydrogenase: murB (LN047_05245). Alternatively: UDP-N-acetylmuramate + NADP+ <=> UDP-N-acetyl-3-(1-carboxyvinyl)-D-glucosamine + NADPH + H+ (R03192, EC 1.3.1.98). Catalysed by UDP-N-acetylmuramate dehydrogenase: murB.

Gluconeogenesis, oxaloacetate => fructose-6P (module M00003, complete in this genome)
(1) Oxaloacetate <=> Phosphoenolpyruvate. Reaction R00431 or R00726 or R00341.
(2) Phosphoenolpyruvate <=> 2-Phospho-D-glycerate. 2-Phospho-D-glycerate <=> Phosphoenolpyruvate + H2O (R00658, EC 4.2.1.11). Catalysed by enolase 1/2/3: eno (LN047_06795).
(3) 2-Phospho-D-glycerate <=> 3-Phospho-D-glycerate (R01518, EC 5.4.2.11). Catalysed by 2,3-bisphosphoglycerate-dependent phosphoglycerate mutase: gpmA (LN047_26690).
(4) 3-Phospho-D-glycerate <=> 3-Phospho-D-glyceroyl phosphate. Reaction R01512.
(5) 3-Phospho-D-glyceroyl phosphate <=> D-Glyceraldehyde 3-phosphate. D-Glyceraldehyde 3-phosphate + Orthophosphate + NAD+ <=> 3-Phospho-D-glyceroyl phosphate + NADH + H+ (R01061, EC 1.2.1.12). Catalysed by glyceraldehyde 3-phosphate dehydrogenase (phosphorylating): gap (LN047_21890).
(6) D-Glyceraldehyde 3-phosphate <=> Glycerone phosphate (R01015, EC 5.3.1.1). Catalysed by triosephosphate isomerase (TIM): tpiA (LN047_05715).
(7) Glycerone phosphate + D-Glyceraldehyde 3-phosphate <=> D-Fructose 1,6-bisphosphate. D-Fructose 1,6-bisphosphate <=> Glycerone phosphate + D-Glyceraldehyde 3-phosphate (R01068, EC 4.1.2.13). Catalysed by fructose-bisphosphate aldolase, class II: fba (LN047_21725).
